model_aferrooxidans_tese (ruirnunes/MicrobialCommunity): Transporters pathway
Organism: an organism or community that the file does not name
112 reactions and 14 genes.

reaction | equation | compartment | EC | gene rule | PMID
Trans_CO2__cytop | CO2 [extracellular] ⇌ CO2 [cytoplasmic] | several | - | - | -
1.0 Undecaprenyl-diphospho-N-acetylmuramoyl-(N-acetylglucosamine)-L-alanyl-D-glutamyl-meso-2,6-diaminopimeloyl-D-alanyl-D-alanine (cytop) => 1.0 Undecaprenyl-diphospho-N-acetylmuramoyl-(N-acetylglucosamine)-L-alanyl-D-glutamyl-meso-2,6-diaminopimeloyl-D-alanyl-D-alanine (extr) | Undecaprenyl-diphospho-N-acetylmuramoyl-(N-acetylglucosamine)-L-alanyl-D-glutamyl-meso-2,6-diaminopimeloyl-D-alanyl-D-alanine [cytoplasmic] → Undecaprenyl-diphospho-N-acetylmuramoyl-(N-acetylglucosamine)-L-alanyl-D-glutamyl-meso-2,6-diaminopimeloyl-D-alanyl-D-alanine [extracellular] | several | - | Afer_1246 | -
1.0 D-Glutamate (extr) + 1.0 H+ (extr) => 1.0 D-Glutamate (cytop) + 1.0 H+ (cytop) | D-Glutamate [extracellular] + H+ [extracellular] → D-Glutamate [cytoplasmic] + H+ [cytoplasmic] | several | - | Afer_0948 or Afer_1213 | -
1.0 HSO3- (cytop) <=> 1.0 HSO3- (extr) | HSO3- [cytoplasmic] ⇌ HSO3- [extracellular] | several | - | Afer_1960 | -
1.0 H+ (extr) + 1.0 Menaquinone-9 (extr) => 1.0 H+ (cytop) + 1.0 Menaquinone-9 (cytop) | Menaquinone-9 [extracellular] + H+ [extracellular] → Menaquinone-9 [cytoplasmic] + H+ [cytoplasmic] | several | - | Afer_0867 | -
1.0 Fe2+ (cytop) <=> 1.0 Fe2+ (extr) | Fe2+ [cytoplasmic] ⇌ Fe2+ [extracellular] | several | - | Afer_1960 | -
trans_dad_5__cytmem | 5'-Deoxyadenosine [cytoplasmic] ⇌ 5'-Deoxyadenosine [extracellular] | several | - | - | -
1.0 L-Aspartate (extr) + 1.0 H+ (extr) => 1.0 L-Aspartate (cytop) + 1.0 H+ (cytop) | L-Aspartate [extracellular] + H+ [extracellular] → L-Aspartate [cytoplasmic] + H+ [cytoplasmic] | several | - | Afer_0948 or Afer_1213 | -
1.0 Orthophosphate (extr) => 1.0 Orthophosphate (cytop) | Orthophosphate [extracellular] → Orthophosphate [cytoplasmic] | several | - | Afer_0325 | -
1.0 Retinal (extr) + 1.0 H+ (extr) => 1.0 Retinal (cytop) + 1.0 H+ (cytop) | Retinal [extracellular] + H+ [extracellular] → Retinal [cytoplasmic] + H+ [cytoplasmic] | several | - | Afer_0867 | -
1.0 Tetrahydrofolate (extr) + 1.0 H+ (extr) => 1.0 H+ (cytop) + 1.0 Tetrahydrofolate (cytop) | Tetrahydrofolate [extracellular] + H+ [extracellular] → Tetrahydrofolate [cytoplasmic] + H+ [cytoplasmic] | several | - | Afer_0867 | -
1.0 Glycerol (extr) => 1.0 Glycerol (cytop) | Glycerol [extracellular] → Glycerol [cytoplasmic] | several | - | Afer_0875 | -
1.0 Hydrogen sulfide (cytop) <=> 1.0 Hydrogen sulfide (extr) | Hydrogen sulfide [cytoplasmic] ⇌ Hydrogen sulfide [extracellular] | several | - | Afer_1960 | -
1.0 Diphosphate (cytop) <=> 1.0 Diphosphate (extr) | Diphosphate [cytoplasmic] ⇌ Diphosphate [extracellular] | several | - | Afer_1960 | -
Trans_Biomass__cytop | e-Biomass [cytoplasmic] ⇌ e-Biomass [extracellular] | several | - | - | -
Trans_co__cytop | CO [extracellular] ⇌ CO [cytoplasmic] | several | - | - | -
1.0 Triphosphate (cytop) <=> 1.0 Triphosphate (extr) | Triphosphate [cytoplasmic] ⇌ Triphosphate [extracellular] | several | - | Afer_1960 | -
1.0 HCO3- (cytop) <=> 1.0 HCO3- (extr) | HCO3- [cytoplasmic] ⇌ HCO3- [extracellular] | several | - | Afer_1960 | -
Trans_Ammonia__cytmem | Ammonia [extracellular] ⇌ Ammonia [cytoplasmic] | several | - | - | -
1.0 5,6,7,8-Tetrahydromethanopterin (extr) + 1.0 H+ (extr) => 1.0 H+ (cytop) + 1.0 5,6,7,8-Tetrahydromethanopterin (cytop) | H+ [extracellular] + 5,6,7,8-Tetrahydromethanopterin [extracellular] → H+ [cytoplasmic] + 5,6,7,8-Tetrahydromethanopterin [cytoplasmic] | several | - | Afer_0867 | -
1.0 NADH (cytop) + 1.0 NADP+ (cytop) + 1.0 H+ (extr) <=> 1.0 NADPH (cytop) + 1.0 NAD+ (cytop) + 1.0 H+ (cytop) | NADP+ [cytoplasmic] + H+ [extracellular] + NADH [cytoplasmic] ⇌ NADPH [cytoplasmic] + NAD+ [cytoplasmic] + H+ [cytoplasmic] | several | - | Afer_1978 and Afer_1980 | -
1.0 Adenine (extr) + 1.0 H+ (extr) => 1.0 Adenine (cytop) + 1.0 H+ (cytop) | Adenine [extracellular] + H+ [extracellular] → Adenine [cytoplasmic] + H+ [cytoplasmic] | several | - | Afer_0867 | -
1.0 Hypoxanthine (extr) + 1.0 H+ (extr) => 1.0 Hypoxanthine (cytop) + 1.0 H+ (cytop) | H+ [extracellular] + Hypoxanthine [extracellular] → Hypoxanthine [cytoplasmic] + H+ [cytoplasmic] | several | - | Afer_0867 | -
1.0 Nicotinate (extr) + 1.0 H+ (extr) => 1.0 Nicotinate (cytop) + 1.0 H+ (cytop) | Nicotinate [extracellular] + H+ [extracellular] → H+ [cytoplasmic] + Nicotinate [cytoplasmic] | several | - | Afer_0867 | -
1.0 Sulfate (cytop) <=> 1.0 Sulfate (extr) | Sulfate [cytoplasmic] ⇌ Sulfate [extracellular] | several | - | Afer_1960 | -
Trans_Biomass_anaerobic__cytop | Biomass_anaerobic [cytoplasmic] ⇌ Biomass_anaerobic [extracellular] | several | - | - | -
Fe3+ (cytop) <=> Fe3+ (extr) | Fe3+ [cytoplasmic] ⇌ Fe3+ [extracellular] | several | - | Afer_1960 | -
1.0 Riboflavin (extr) + 1.0 H+ (extr) => 1.0 Riboflavin (cytop) + 1.0 H+ (cytop) | Riboflavin [extracellular] + H+ [extracellular] → H+ [cytoplasmic] + Riboflavin [cytoplasmic] | several | - | Afer_0867 | -
1.0 5,10-Methylenetetrahydromethanopterin (extr) + 1.0 H+ (extr) => 1.0 5,10-Methylenetetrahydromethanopterin (cytop) + 1.0 H+ (cytop) | H+ [extracellular] + 5,10-Methylenetetrahydromethanopterin [extracellular] → 5,10-Methylenetetrahydromethanopterin [cytoplasmic] + H+ [cytoplasmic] | several | - | Afer_0867 | -
H2O (extr) <=> H2O (cytop) | H2O [extracellular] ⇌ H2O [cytoplasmic] | several | - | - | -
1.0 Retinol (extr) + 1.0 H+ (extr) => 1.0 H+ (cytop) + 1.0 Retinol (cytop) | Retinol [extracellular] + H+ [extracellular] → Retinol [cytoplasmic] + H+ [cytoplasmic] | several | - | Afer_0867 | -
1.0 5,10-Methylenetetrahydrofolate (extr) + 1.0 H+ (extr) => 1.0 5,10-Methylenetetrahydrofolate (cytop) + 1.0 H+ (cytop) | 5,10-Methylenetetrahydrofolate [extracellular] + H+ [extracellular] → 5,10-Methylenetetrahydrofolate [cytoplasmic] + H+ [cytoplasmic] | several | - | Afer_0867 | -
1.0 Superoxide (cytop) <=> 1.0 Superoxide (extr) | Superoxide [cytoplasmic] ⇌ Superoxide [extracellular] | several | - | Afer_1960 | -
1.0 Pyridoxal phosphate (extr) + 1.0 H+ (extr) => 1.0 H+ (cytop) + 1.0 Pyridoxal phosphate (cytop) | H+ [extracellular] + Pyridoxal phosphate [extracellular] → Pyridoxal phosphate [cytoplasmic] + H+ [cytoplasmic] | several | - | Afer_0867 | -
Trans_Oxigen_o2__cytop | Oxygen [extracellular] ⇌ Oxygen [cytoplasmic] | several | - | - | -
1.0 Selenite (cytop) <=> 1.0 Selenite (extr) | Selenite [cytoplasmic] ⇌ Selenite [extracellular] | several | - | Afer_1960 | -
1.0 Thiosulfate (cytop) <=> 1.0 Thiosulfate (extr) | Thiosulfate [cytoplasmic] ⇌ Thiosulfate [extracellular] | several | - | Afer_1960 | -
1.0 10-Formyltetrahydrofolate (extr) + 1.0 H+ (extr) => 1.0 H+ (cytop) + 1.0 10-Formyltetrahydrofolate (cytop) | H+ [extracellular] + 10-Formyltetrahydrofolate [extracellular] → 10-Formyltetrahydrofolate [cytoplasmic] + H+ [cytoplasmic] | several | - | Afer_0867 | -
1.0 Orthophosphate (cytop) <=> 1.0 Orthophosphate (extr) | Orthophosphate [cytoplasmic] ⇌ Orthophosphate [extracellular] | several | - | Afer_1960 | -
1.0 L-Glutamate (extr) + 1.0 H+ (extr) => 1.0 L-Glutamate (cytop) + 1.0 H+ (cytop) | L-Glutamate [extracellular] + H+ [extracellular] → L-Glutamate [cytoplasmic] + H+ [cytoplasmic] | several | - | Afer_0948 or Afer_1213 | -
1.0 5-Methyltetrahydrofolate (extr) + 1.0 H+ (extr) => 1.0 H+ (cytop) + 1.0 5-Methyltetrahydrofolate (cytop) | H+ [extracellular] + 5-Methyltetrahydrofolate [extracellular] → 5-Methyltetrahydrofolate [cytoplasmic] + H+ [cytoplasmic] | several | - | Afer_0867 | -
1.0 H2O (cytop) + 1.0 ATP (cytop) + 1.0 Acetyl adenylate (extr) => 1.0 Acetyl adenylate (cytop) + 1.0 ADP (cytop) + 1.0 Orthophosphate (cytop) | Acetyl adenylate [extracellular] + ATP [cytoplasmic] + H2O [cytoplasmic] → ADP [cytoplasmic] + Acetyl adenylate [cytoplasmic] + Orthophosphate [cytoplasmic] | several | - | Afer_2029 | -
1.0 H2O (cytop) + 1.0 ATP (cytop) + 1.0 Acetyl adenylate (cytop) => 1.0 ADP (cytop) + 1.0 Acetyl adenylate (extr) + 1.0 Orthophosphate (cytop) | Acetyl adenylate [cytoplasmic] + ATP [cytoplasmic] + H2O [cytoplasmic] → Acetyl adenylate [extracellular] + ADP [cytoplasmic] + Orthophosphate [cytoplasmic] | several | - | Afer_2029 | -
1.0 H2O (cytop) + 1.0 Hexadecanoic acid (extr) + 1.0 ATP (cytop) => 1.0 Hexadecanoic acid (cytop) + 1.0 ADP (cytop) + 1.0 Orthophosphate (cytop) | Hexadecanoic acid [extracellular] + ATP [cytoplasmic] + H2O [cytoplasmic] → ADP [cytoplasmic] + Hexadecanoic acid [cytoplasmic] + Orthophosphate [cytoplasmic] | several | - | Afer_2029 | -
1.0 H2O (cytop) + 1.0 Hexadecanoic acid (cytop) + 1.0 ATP (cytop) => 1.0 Hexadecanoic acid (extr) + 1.0 ADP (cytop) + 1.0 Orthophosphate (cytop) | Hexadecanoic acid [cytoplasmic] + ATP [cytoplasmic] + H2O [cytoplasmic] → ADP [cytoplasmic] + Hexadecanoic acid [extracellular] + Orthophosphate [cytoplasmic] | several | - | Afer_2029 | -
1.0 Hexadecanoic acid (extr) + 1.0 CoA (cytop) + 1.0 ATP (cytop) => 1.0 Diphosphate (cytop) + 1.0 Palmitoyl-CoA (cytop) + 1.0 AMP (cytop) | CoA [cytoplasmic] + Hexadecanoic acid [extracellular] + ATP [cytoplasmic] → Diphosphate [cytoplasmic] + Palmitoyl-CoA [cytoplasmic] + AMP [cytoplasmic] | several | - | Afer_1367 or Afer_1027 or Afer_1151 | -
1.0 H2O (cytop) + 1.0 Propionyladenylate (cytop) + 1.0 ATP (cytop) => 1.0 Propionyladenylate (extr) + 1.0 ADP (cytop) + 1.0 Orthophosphate (cytop) | Propionyladenylate [cytoplasmic] + ATP [cytoplasmic] + H2O [cytoplasmic] → Propionyladenylate [extracellular] + ADP [cytoplasmic] + Orthophosphate [cytoplasmic] | several | - | Afer_2029 | -
1.0 H2O (cytop) + 1.0 Propionyladenylate (extr) + 1.0 ATP (cytop) => 1.0 Propionyladenylate (cytop) + 1.0 ADP (cytop) + 1.0 Orthophosphate (cytop) | Propionyladenylate [extracellular] + ATP [cytoplasmic] + H2O [cytoplasmic] → ADP [cytoplasmic] + Propionyladenylate [cytoplasmic] + Orthophosphate [cytoplasmic] | several | - | Afer_2029 | -
1.0 H2O (cytop) + 1.0 ATP (cytop) + 1.0 Octadecanoic acid (cytop) => 1.0 ADP (cytop) + 1.0 Orthophosphate (cytop) + 1.0 Octadecanoic acid (extr) | ATP [cytoplasmic] + H2O [cytoplasmic] + Octadecanoic acid [cytoplasmic] → ADP [cytoplasmic] + Orthophosphate [cytoplasmic] + Octadecanoic acid [extracellular] | several | - | Afer_2029 | -
1.0 H2O (cytop) + 1.0 ATP (cytop) + 1.0 Octadecanoic acid (extr) => 1.0 Octadecanoic acid (cytop) + 1.0 ADP (cytop) + 1.0 Orthophosphate (cytop) | ATP [cytoplasmic] + H2O [cytoplasmic] + Octadecanoic acid [extracellular] → ADP [cytoplasmic] + Orthophosphate [cytoplasmic] + Octadecanoic acid [cytoplasmic] | several | - | Afer_2029 | -
1.0 CoA (cytop) + 1.0 ATP (cytop) + 1.0 Octadecanoic acid (extr) => 1.0 Diphosphate (cytop) + 1.0 Stearoyl-CoA (cytop) + 1.0 AMP (cytop) | CoA [cytoplasmic] + ATP [cytoplasmic] + Octadecanoic acid [extracellular] → Diphosphate [cytoplasmic] + Stearoyl-CoA [cytoplasmic] + AMP [cytoplasmic] | several | - | Afer_1367 or Afer_1027 or Afer_1151 | -
1.0 H2O (cytop) + 1.0 Farnesoic acid (extr) + 1.0 ATP (cytop) => 1.0 Farnesoic acid (cytop) + 1.0 ADP (cytop) + 1.0 Orthophosphate (cytop) | Farnesoic acid [extracellular] + ATP [cytoplasmic] + H2O [cytoplasmic] → ADP [cytoplasmic] + Orthophosphate [cytoplasmic] + Farnesoic acid [cytoplasmic] | several | - | Afer_2029 | -
1.0 H2O (cytop) + 1.0 Farnesoic acid (cytop) + 1.0 ATP (cytop) => 1.0 Farnesoic acid (extr) + 1.0 ADP (cytop) + 1.0 Orthophosphate (cytop) | ATP [cytoplasmic] + H2O [cytoplasmic] + Farnesoic acid [cytoplasmic] → ADP [cytoplasmic] + Orthophosphate [cytoplasmic] + Farnesoic acid [extracellular] | several | - | Afer_2029 | -
1.0 H2O (cytop) + 1.0 Arachidonate (cytop) + 1.0 ATP (cytop) => 1.0 Arachidonate (extr) + 1.0 ADP (cytop) + 1.0 Orthophosphate (cytop) | Arachidonate [cytoplasmic] + ATP [cytoplasmic] + H2O [cytoplasmic] → Arachidonate [extracellular] + ADP [cytoplasmic] + Orthophosphate [cytoplasmic] | several | - | Afer_2029 | -
1.0 H2O (cytop) + 1.0 Arachidonate (extr) + 1.0 ATP (cytop) => 1.0 Arachidonate (cytop) + 1.0 ADP (cytop) + 1.0 Orthophosphate (cytop) | Arachidonate [extracellular] + ATP [cytoplasmic] + H2O [cytoplasmic] → Arachidonate [cytoplasmic] + ADP [cytoplasmic] + Orthophosphate [cytoplasmic] | several | - | Afer_2029 | -
1.0 H2O (cytop) + 1.0 ATP (cytop) + 1.0 (9Z)-Octadecenoic acid (extr) => 1.0 (9Z)-Octadecenoic acid (cytop) + 1.0 ADP (cytop) + 1.0 Orthophosphate (cytop) | ATP [cytoplasmic] + H2O [cytoplasmic] + (9Z)-Octadecenoic acid [extracellular] → (9Z)-Octadecenoic acid [cytoplasmic] + ADP [cytoplasmic] + Orthophosphate [cytoplasmic] | several | - | Afer_2029 | -
1.0 H2O (cytop) + 1.0 ATP (cytop) + 1.0 (9Z)-Octadecenoic acid (cytop) => 1.0 ADP (cytop) + 1.0 Orthophosphate (cytop) + 1.0 (9Z)-Octadecenoic acid (extr) | (9Z)-Octadecenoic acid [cytoplasmic] + ATP [cytoplasmic] + H2O [cytoplasmic] → ADP [cytoplasmic] + Orthophosphate [cytoplasmic] + (9Z)-Octadecenoic acid [extracellular] | several | - | Afer_2029 | -
1.0 H2O (cytop) + 1.0 (4Z,7Z,10Z,13Z,16Z,19Z)-Docosahexaenoic acid (extr) + 1.0 ATP (cytop) => 1.0 ADP (cytop) + 1.0 Orthophosphate (cytop) + 1.0 (4Z,7Z,10Z,13Z,16Z,19Z)-Docosahexaenoic acid (cytop) | (4Z,7Z,10Z,13Z,16Z,19Z)-Docosahexaenoic acid [extracellular] + ATP [cytoplasmic] + H2O [cytoplasmic] → (4Z,7Z,10Z,13Z,16Z,19Z)-Docosahexaenoic acid [cytoplasmic] + ADP [cytoplasmic] + Orthophosphate [cytoplasmic] | several | - | Afer_2029 | -
1.0 H2O (cytop) + 1.0 ATP (cytop) + 1.0 (4Z,7Z,10Z,13Z,16Z,19Z)-Docosahexaenoic acid (cytop) => 1.0 (4Z,7Z,10Z,13Z,16Z,19Z)-Docosahexaenoic acid (extr) + 1.0 ADP (cytop) + 1.0 Orthophosphate (cytop) | (4Z,7Z,10Z,13Z,16Z,19Z)-Docosahexaenoic acid [cytoplasmic] + ATP [cytoplasmic] + H2O [cytoplasmic] → ADP [cytoplasmic] + Orthophosphate [cytoplasmic] + (4Z,7Z,10Z,13Z,16Z,19Z)-Docosahexaenoic acid [extracellular] | several | - | Afer_2029 | -
1.0 H2O (cytop) + 1.0 15(S)-HPETE (cytop) + 1.0 ATP (cytop) => 1.0 ADP (cytop) + 1.0 15(S)-HPETE (extr) + 1.0 Orthophosphate (cytop) | ATP [cytoplasmic] + H2O [cytoplasmic] + 15(S)-HPETE [cytoplasmic] → ADP [cytoplasmic] + 15(S)-HPETE [extracellular] + Orthophosphate [cytoplasmic] | several | - | Afer_2029 | -
1.0 H2O (cytop) + 1.0 ATP (cytop) + 1.0 15(S)-HPETE (extr) => 1.0 15(S)-HPETE (cytop) + 1.0 ADP (cytop) + 1.0 Orthophosphate (cytop) | 15(S)-HPETE [extracellular] + ATP [cytoplasmic] + H2O [cytoplasmic] → ADP [cytoplasmic] + Orthophosphate [cytoplasmic] + 15(S)-HPETE [cytoplasmic] | several | - | Afer_2029 | -
1.0 Magnesium cation (cytop) <=> 1.0 Magnesium cation (extr) | Magnesium cation [cytoplasmic] ⇌ Magnesium cation [extracellular] | several | - | Afer_1960 | -
1.0 Magnesium cation (extr) => 1.0 Magnesium cation (cytop) | Magnesium cation [extracellular] → Magnesium cation [cytoplasmic] | several | - | Afer_0168 | -
1.0 H2O (cytop) + 1.0 ATP (cytop) + 1.0 Icosanoic acid (extr) => 1.0 ADP (cytop) + 1.0 Orthophosphate (cytop) + 1.0 Icosanoic acid (cytop) | Icosanoic acid [extracellular] + ATP [cytoplasmic] + H2O [cytoplasmic] → ADP [cytoplasmic] + Orthophosphate [cytoplasmic] + Icosanoic acid [cytoplasmic] | several | - | Afer_2029 | -
1.0 H2O (cytop) + 1.0 ATP (cytop) + 1.0 Icosanoic acid (cytop) => 1.0 Icosanoic acid (extr) + 1.0 ADP (cytop) + 1.0 Orthophosphate (cytop) | ATP [cytoplasmic] + H2O [cytoplasmic] + Icosanoic acid [cytoplasmic] → Icosanoic acid [extracellular] + ADP [cytoplasmic] + Orthophosphate [cytoplasmic] | several | - | Afer_2029 | -
1.0 H2O (cytop) + 1.0 ATP (cytop) + 1.0 Isoniazid (cytop) => 1.0 ADP (cytop) + 1.0 Orthophosphate (cytop) + 1.0 Isoniazid (extr) | Isoniazid [cytoplasmic] + ATP [cytoplasmic] + H2O [cytoplasmic] → Isoniazid [extracellular] + ADP [cytoplasmic] + Orthophosphate [cytoplasmic] | several | - | Afer_2029 | -
1.0 H2O (cytop) + 1.0 ATP (cytop) + 1.0 Isoniazid (extr) => 1.0 Isoniazid (cytop) + 1.0 ADP (cytop) + 1.0 Orthophosphate (cytop) | Isoniazid [extracellular] + ATP [cytoplasmic] + H2O [cytoplasmic] → ADP [cytoplasmic] + Isoniazid [cytoplasmic] + Orthophosphate [cytoplasmic] | several | - | Afer_2029 | -
1.0 H2O (cytop) + 1.0 Penicillin (cytop) + 1.0 ATP (cytop) => 1.0 Penicillin (extr) + 1.0 ADP (cytop) + 1.0 Orthophosphate (cytop) | ATP [cytoplasmic] + H2O [cytoplasmic] + Penicillin [cytoplasmic] → ADP [cytoplasmic] + Orthophosphate [cytoplasmic] + Penicillin [extracellular] | several | - | Afer_2029 | -
1.0 H2O (cytop) + 1.0 ATP (cytop) + 1.0 Penicillin (extr) => 1.0 Penicillin (cytop) + 1.0 ADP (cytop) + 1.0 Orthophosphate (cytop) | ATP [cytoplasmic] + H2O [cytoplasmic] + Penicillin [extracellular] → ADP [cytoplasmic] + Orthophosphate [cytoplasmic] + Penicillin [cytoplasmic] | several | - | Afer_2029 | -
1.0 H2O (cytop) + 1.0 Linoleate (cytop) + 1.0 ATP (cytop) => 1.0 Linoleate (extr) + 1.0 ADP (cytop) + 1.0 Orthophosphate (cytop) | Linoleate [cytoplasmic] + ATP [cytoplasmic] + H2O [cytoplasmic] → Linoleate [extracellular] + ADP [cytoplasmic] + Orthophosphate [cytoplasmic] | several | - | Afer_2029 | -
1.0 H2O (cytop) + 1.0 Linoleate (extr) + 1.0 ATP (cytop) => 1.0 Linoleate (cytop) + 1.0 ADP (cytop) + 1.0 Orthophosphate (cytop) | Linoleate [extracellular] + ATP [cytoplasmic] + H2O [cytoplasmic] → Linoleate [cytoplasmic] + ADP [cytoplasmic] + Orthophosphate [cytoplasmic] | several | - | Afer_2029 | -
1.0 H2O (cytop) + 1.0 Phosphatidylserine (extr) + 1.0 ATP (cytop) => 1.0 Phosphatidylserine (cytop) + 1.0 ADP (cytop) + 1.0 Orthophosphate (cytop) | Phosphatidylserine [extracellular] + ATP [cytoplasmic] + H2O [cytoplasmic] → Phosphatidylserine [cytoplasmic] + ADP [cytoplasmic] + Orthophosphate [cytoplasmic] | several | - | Afer_2029 | -
1.0 H2O (cytop) + 1.0 Phosphatidylserine (cytop) + 1.0 ATP (cytop) => 1.0 Phosphatidylserine (extr) + 1.0 ADP (cytop) + 1.0 Orthophosphate (cytop) | Phosphatidylserine [cytoplasmic] + ATP [cytoplasmic] + H2O [cytoplasmic] → Phosphatidylserine [extracellular] + ADP [cytoplasmic] + Orthophosphate [cytoplasmic] | several | - | Afer_2029 | -
1.0 H2O (cytop) + 1.0 ATP (cytop) + 1.0 L-Asp(4-L-Arg) (extr) => 1.0 ADP (cytop) + 1.0 Orthophosphate (cytop) + 1.0 L-Asp(4-L-Arg) (cytop) | L-Asp(4-L-Arg) [extracellular] + ATP [cytoplasmic] + H2O [cytoplasmic] → ADP [cytoplasmic] + Orthophosphate [cytoplasmic] + L-Asp(4-L-Arg) [cytoplasmic] | several | - | Afer_2029 | -
1.0 H2O (cytop) + 1.0 ATP (cytop) + 1.0 L-Asp(4-L-Arg) (cytop) => 1.0 L-Asp(4-L-Arg) (extr) + 1.0 ADP (cytop) + 1.0 Orthophosphate (cytop) | ATP [cytoplasmic] + H2O [cytoplasmic] + L-Asp(4-L-Arg) [cytoplasmic] → L-Asp(4-L-Arg) [extracellular] + ADP [cytoplasmic] + Orthophosphate [cytoplasmic] | several | - | Afer_2029 | -
1.0 H2O (cytop) + 1.0 ATP (cytop) + 1.0 (9Z,12Z,15Z)-Octadecatrienoic acid (extr) => 1.0 (9Z,12Z,15Z)-Octadecatrienoic acid (cytop) + 1.0 ADP (cytop) + 1.0 Orthophosphate (cytop) | (9Z,12Z,15Z)-Octadecatrienoic acid [extracellular] + ATP [cytoplasmic] + H2O [cytoplasmic] → ADP [cytoplasmic] + (9Z,12Z,15Z)-Octadecatrienoic acid [cytoplasmic] + Orthophosphate [cytoplasmic] | several | - | Afer_2029 | -
1.0 H2O (cytop) + 1.0 ATP (cytop) + 1.0 (9Z,12Z,15Z)-Octadecatrienoic acid (cytop) => 1.0 ADP (cytop) + 1.0 (9Z,12Z,15Z)-Octadecatrienoic acid (extr) + 1.0 Orthophosphate (cytop) | (9Z,12Z,15Z)-Octadecatrienoic acid [cytoplasmic] + ATP [cytoplasmic] + H2O [cytoplasmic] → (9Z,12Z,15Z)-Octadecatrienoic acid [extracellular] + ADP [cytoplasmic] + Orthophosphate [cytoplasmic] | several | - | Afer_2029 | -
1.0 H2O (cytop) + 1.0 ATP (cytop) + 1.0 Choloyl-CoA (extr) => 1.0 Choloyl-CoA (cytop) + 1.0 ADP (cytop) + 1.0 Orthophosphate (cytop) | Choloyl-CoA [extracellular] + ATP [cytoplasmic] + H2O [cytoplasmic] → ADP [cytoplasmic] + Choloyl-CoA [cytoplasmic] + Orthophosphate [cytoplasmic] | several | - | Afer_2029 | -
1.0 H2O (cytop) + 1.0 ATP (cytop) + 1.0 Choloyl-CoA (cytop) => 1.0 ADP (cytop) + 1.0 Orthophosphate (cytop) + 1.0 Choloyl-CoA (extr) | Choloyl-CoA [cytoplasmic] + ATP [cytoplasmic] + H2O [cytoplasmic] → ADP [cytoplasmic] + Choloyl-CoA [extracellular] + Orthophosphate [cytoplasmic] | several | - | Afer_2029 | -
1.0 H2O (cytop) + 1.0 ATP (cytop) + 1.0 (6Z,9Z,12Z)-Octadecatrienoic acid (cytop) => 1.0 (6Z,9Z,12Z)-Octadecatrienoic acid (extr) + 1.0 ADP (cytop) + 1.0 Orthophosphate (cytop) | (6Z,9Z,12Z)-Octadecatrienoic acid [cytoplasmic] + ATP [cytoplasmic] + H2O [cytoplasmic] → ADP [cytoplasmic] + (6Z,9Z,12Z)-Octadecatrienoic acid [extracellular] + Orthophosphate [cytoplasmic] | several | - | Afer_2029 | -
1.0 H2O (cytop) + 1.0 ATP (cytop) + 1.0 (6Z,9Z,12Z)-Octadecatrienoic acid (extr) => 1.0 (6Z,9Z,12Z)-Octadecatrienoic acid (cytop) + 1.0 ADP (cytop) + 1.0 Orthophosphate (cytop) | (6Z,9Z,12Z)-Octadecatrienoic acid [extracellular] + ATP [cytoplasmic] + H2O [cytoplasmic] → ADP [cytoplasmic] + (6Z,9Z,12Z)-Octadecatrienoic acid [cytoplasmic] + Orthophosphate [cytoplasmic] | several | - | Afer_2029 | -
1.0 H2O (cytop) + 1.0 ATP (cytop) + 1.0 Chenodeoxycholoyl-CoA (cytop) => 1.0 ADP (cytop) + 1.0 Orthophosphate (cytop) + 1.0 Chenodeoxycholoyl-CoA (extr) | Chenodeoxycholoyl-CoA [cytoplasmic] + ATP [cytoplasmic] + H2O [cytoplasmic] → ADP [cytoplasmic] + Chenodeoxycholoyl-CoA [extracellular] + Orthophosphate [cytoplasmic] | several | - | Afer_2029 | -
1.0 H2O (cytop) + 1.0 ATP (cytop) + 1.0 Chenodeoxycholoyl-CoA (extr) => 1.0 ADP (cytop) + 1.0 Orthophosphate (cytop) + 1.0 Chenodeoxycholoyl-CoA (cytop) | Chenodeoxycholoyl-CoA [extracellular] + ATP [cytoplasmic] + H2O [cytoplasmic] → Chenodeoxycholoyl-CoA [cytoplasmic] + ADP [cytoplasmic] + Orthophosphate [cytoplasmic] | several | - | Afer_2029 | -
1.0 H2O (cytop) + 1.0 gamma-L-Glutamyl-L-cysteine (cytop) + 1.0 ATP (cytop) => 1.0 gamma-L-Glutamyl-L-cysteine (extr) + 1.0 ADP (cytop) + 1.0 Orthophosphate (cytop) | gamma-L-Glutamyl-L-cysteine [cytoplasmic] + ATP [cytoplasmic] + H2O [cytoplasmic] → ADP [cytoplasmic] + Orthophosphate [cytoplasmic] + gamma-L-Glutamyl-L-cysteine [extracellular] | several | - | Afer_2029 | -
1.0 H2O (cytop) + 1.0 gamma-L-Glutamyl-L-cysteine (extr) + 1.0 ATP (cytop) => 1.0 gamma-L-Glutamyl-L-cysteine (cytop) + 1.0 ADP (cytop) + 1.0 Orthophosphate (cytop) | gamma-L-Glutamyl-L-cysteine [extracellular] + ATP [cytoplasmic] + H2O [cytoplasmic] → ADP [cytoplasmic] + gamma-L-Glutamyl-L-cysteine [cytoplasmic] + Orthophosphate [cytoplasmic] | several | - | Afer_2029 | -
1.0 H2O (cytop) + 1.0 ATP (cytop) + 1.0 D-Alanyl-D-alanine (cytop) => 1.0 ADP (cytop) + 1.0 Orthophosphate (cytop) + 1.0 D-Alanyl-D-alanine (extr) | ATP [cytoplasmic] + H2O [cytoplasmic] + D-Alanyl-D-alanine [cytoplasmic] → ADP [cytoplasmic] + Orthophosphate [cytoplasmic] + D-Alanyl-D-alanine [extracellular] | several | - | Afer_2029 | -
1.0 H2O (cytop) + 1.0 ATP (cytop) + 1.0 D-Alanyl-D-alanine (extr) => 1.0 ADP (cytop) + 1.0 Orthophosphate (cytop) + 1.0 D-Alanyl-D-alanine (cytop) | ATP [cytoplasmic] + H2O [cytoplasmic] + D-Alanyl-D-alanine [extracellular] → ADP [cytoplasmic] + Orthophosphate [cytoplasmic] + D-Alanyl-D-alanine [cytoplasmic] | several | - | Afer_2029 | -
1.0 H2O (cytop) + 1.0 ATP (cytop) + 1.0 Phosphatidylglycerol (extr) => 1.0 ADP (cytop) + 1.0 Orthophosphate (cytop) + 1.0 Phosphatidylglycerol (cytop) | Phosphatidylglycerol [extracellular] + ATP [cytoplasmic] + H2O [cytoplasmic] → ADP [cytoplasmic] + Phosphatidylglycerol [cytoplasmic] + Orthophosphate [cytoplasmic] | several | - | Afer_2029 | -
1.0 H2O (cytop) + 1.0 ATP (cytop) + 1.0 Phosphatidylglycerol (cytop) => 1.0 ADP (cytop) + 1.0 Orthophosphate (cytop) + 1.0 Phosphatidylglycerol (extr) | Phosphatidylglycerol [cytoplasmic] + ATP [cytoplasmic] + H2O [cytoplasmic] → ADP [cytoplasmic] + Phosphatidylglycerol [extracellular] + Orthophosphate [cytoplasmic] | several | - | Afer_2029 | -
1.0 H2O (cytop) + 1.0 ATP (cytop) + 1.0 Phosphatidylglycerol (extr) => 1.0 ADP (cytop) + 1.0 Orthophosphate (cytop) + 1.0 Phosphatidylglycerol (cytop) | Phosphatidylglycerol [extracellular] + ATP [cytoplasmic] + H2O [cytoplasmic] → ADP [cytoplasmic] + Phosphatidylglycerol [cytoplasmic] + Orthophosphate [cytoplasmic] | several | - | Afer_2029 | -
1.0 H2O (cytop) + 1.0 ATP (cytop) + 1.0 Phosphatidylglycerol (cytop) => 1.0 ADP (cytop) + 1.0 Orthophosphate (cytop) + 1.0 Phosphatidylglycerol (extr) | Phosphatidylglycerol [cytoplasmic] + ATP [cytoplasmic] + H2O [cytoplasmic] → ADP [cytoplasmic] + Phosphatidylglycerol [extracellular] + Orthophosphate [cytoplasmic] | several | - | Afer_2029 | -
1.0 H2O (cytop) + 1.0 ATP (cytop) + 1.0 Phosphatidylglycerol (extr) => 1.0 ADP (cytop) + 1.0 Orthophosphate (cytop) + 1.0 Phosphatidylglycerol (cytop) | Phosphatidylglycerol [extracellular] + ATP [cytoplasmic] + H2O [cytoplasmic] → ADP [cytoplasmic] + Phosphatidylglycerol [cytoplasmic] + Orthophosphate [cytoplasmic] | several | - | Afer_2029 | -
1.0 H2O (cytop) + 1.0 ATP (cytop) + 1.0 Phosphatidylglycerol (cytop) => 1.0 ADP (cytop) + 1.0 Orthophosphate (cytop) + 1.0 Phosphatidylglycerol (extr) | Phosphatidylglycerol [cytoplasmic] + ATP [cytoplasmic] + H2O [cytoplasmic] → ADP [cytoplasmic] + Phosphatidylglycerol [extracellular] + Orthophosphate [cytoplasmic] | several | - | Afer_2029 | -
1.0 H2O (cytop) + 1.0 ATP (cytop) + 1.0 Phosphatidylethanolamine (cytop) => 1.0 ADP (cytop) + 1.0 Orthophosphate (cytop) + 1.0 Phosphatidylethanolamine (extr) | Phosphatidylethanolamine [cytoplasmic] + ATP [cytoplasmic] + H2O [cytoplasmic] → Phosphatidylethanolamine [extracellular] + ADP [cytoplasmic] + Orthophosphate [cytoplasmic] | several | - | Afer_2029 | -
1.0 H2O (cytop) + 1.0 ATP (cytop) + 1.0 Phosphatidylethanolamine (extr) => 1.0 ADP (cytop) + 1.0 Orthophosphate (cytop) + 1.0 Phosphatidylethanolamine (cytop) | Phosphatidylethanolamine [extracellular] + ATP [cytoplasmic] + H2O [cytoplasmic] → ADP [cytoplasmic] + Phosphatidylethanolamine [cytoplasmic] + Orthophosphate [cytoplasmic] | several | - | Afer_2029 | -
1.0 H2O (cytop) + 1.0 ATP (cytop) + 1.0 (9Z,15Z)-(13S)-12,13-Epoxyoctadeca-9,11,15-trienoic acid (extr) => 1.0 (9Z,15Z)-(13S)-12,13-Epoxyoctadeca-9,11,15-trienoic acid (cytop) + 1.0 ADP (cytop) + 1.0 Orthophosphate (cytop) | (9Z,15Z)-(13S)-12,13-Epoxyoctadeca-9,11,15-trienoic acid [extracellular] + ATP [cytoplasmic] + H2O [cytoplasmic] → ADP [cytoplasmic] + Orthophosphate [cytoplasmic] + (9Z,15Z)-(13S)-12,13-Epoxyoctadeca-9,11,15-trienoic acid [cytoplasmic] | several | - | Afer_2029 | -
1.0 H2O (cytop) + 1.0 (9Z,15Z)-(13S)-12,13-Epoxyoctadeca-9,11,15-trienoic acid (cytop) + 1.0 ATP (cytop) => 1.0 ADP (cytop) + 1.0 Orthophosphate (cytop) + 1.0 (9Z,15Z)-(13S)-12,13-Epoxyoctadeca-9,11,15-trienoic acid (extr) | ATP [cytoplasmic] + H2O [cytoplasmic] + (9Z,15Z)-(13S)-12,13-Epoxyoctadeca-9,11,15-trienoic acid [cytoplasmic] → (9Z,15Z)-(13S)-12,13-Epoxyoctadeca-9,11,15-trienoic acid [extracellular] + ADP [cytoplasmic] + Orthophosphate [cytoplasmic] | several | - | Afer_2029 | -
1.0 H2O (cytop) + 1.0 ATP (cytop) + 1.0 (5Z,8Z,11Z,14Z,17Z)-Icosapentaenoic acid (cytop) => 1.0 (5Z,8Z,11Z,14Z,17Z)-Icosapentaenoic acid (extr) + 1.0 ADP (cytop) + 1.0 Orthophosphate (cytop) | (5Z,8Z,11Z,14Z,17Z)-Icosapentaenoic acid [cytoplasmic] + ATP [cytoplasmic] + H2O [cytoplasmic] → (5Z,8Z,11Z,14Z,17Z)-Icosapentaenoic acid [extracellular] + ADP [cytoplasmic] + Orthophosphate [cytoplasmic] | several | - | Afer_2029 | -
1.0 H2O (cytop) + 1.0 (5Z,8Z,11Z,14Z,17Z)-Icosapentaenoic acid (extr) + 1.0 ATP (cytop) => 1.0 ADP (cytop) + 1.0 Orthophosphate (cytop) + 1.0 (5Z,8Z,11Z,14Z,17Z)-Icosapentaenoic acid (cytop) | (5Z,8Z,11Z,14Z,17Z)-Icosapentaenoic acid [extracellular] + ATP [cytoplasmic] + H2O [cytoplasmic] → ADP [cytoplasmic] + Orthophosphate [cytoplasmic] + (5Z,8Z,11Z,14Z,17Z)-Icosapentaenoic acid [cytoplasmic] | several | - | Afer_2029 | -
1.0 H2O (cytop) + 1.0 ATP (cytop) + 1.0 Octanoic acid (extr) => 1.0 ADP (cytop) + 1.0 Orthophosphate (cytop) + 1.0 Octanoic acid (cytop) | Octanoic acid [extracellular] + ATP [cytoplasmic] + H2O [cytoplasmic] → Octanoic acid [cytoplasmic] + ADP [cytoplasmic] + Orthophosphate [cytoplasmic] | several | - | Afer_2029 | -
1.0 H2O (cytop) + 1.0 ATP (cytop) + 1.0 Octanoic acid (cytop) => 1.0 ADP (cytop) + 1.0 Orthophosphate (cytop) + 1.0 Octanoic acid (extr) | Octanoic acid [cytoplasmic] + ATP [cytoplasmic] + H2O [cytoplasmic] → ADP [cytoplasmic] + Octanoic acid [extracellular] + Orthophosphate [cytoplasmic] | several | - | Afer_2029 | -
1.0 ATP (cytop) + 1.0 CoA (cytop) + 1.0 Octanoic acid (extr) => 1.0 Diphosphate (cytop) + 1.0 Octanoyl-CoA (cytop) + 1.0 AMP (cytop) | CoA [cytoplasmic] + Octanoic acid [extracellular] + ATP [cytoplasmic] → Diphosphate [cytoplasmic] + AMP [cytoplasmic] + Octanoyl-CoA [cytoplasmic] | several | - | Afer_1367 or Afer_1027 or Afer_1151 | -
1.0 H2O (cytop) + 1.0 ATP (cytop) + 1.0 5(S)-HPETE (cytop) => 1.0 ADP (cytop) + 1.0 Orthophosphate (cytop) + 1.0 5(S)-HPETE (extr) | 5(S)-HPETE [cytoplasmic] + ATP [cytoplasmic] + H2O [cytoplasmic] → ADP [cytoplasmic] + Orthophosphate [cytoplasmic] + 5(S)-HPETE [extracellular] | several | - | Afer_2029 | -
1.0 H2O (cytop) + 1.0 ATP (cytop) + 1.0 5(S)-HPETE (extr) => 1.0 ADP (cytop) + 1.0 Orthophosphate (cytop) + 1.0 5(S)-HPETE (cytop) | ATP [cytoplasmic] + H2O [cytoplasmic] + 5(S)-HPETE [extracellular] → 5(S)-HPETE [cytoplasmic] + ADP [cytoplasmic] + Orthophosphate [cytoplasmic] | several | - | Afer_2029 | -
1.0 H2O (cytop) + 1.0 ATP (cytop) + 1.0 Dehydroepiandrosterone (extr) => 1.0 ADP (cytop) + 1.0 Orthophosphate (cytop) + 1.0 Dehydroepiandrosterone (cytop) | ATP [cytoplasmic] + H2O [cytoplasmic] + Dehydroepiandrosterone [extracellular] → Dehydroepiandrosterone [cytoplasmic] + ADP [cytoplasmic] + Orthophosphate [cytoplasmic] | several | - | Afer_2029 | -
1.0 H2O (cytop) + 1.0 ATP (cytop) + 1.0 Dehydroepiandrosterone (cytop) => 1.0 ADP (cytop) + 1.0 Orthophosphate (cytop) + 1.0 Dehydroepiandrosterone (extr) | Dehydroepiandrosterone [cytoplasmic] + ATP [cytoplasmic] + H2O [cytoplasmic] → ADP [cytoplasmic] + Orthophosphate [cytoplasmic] + Dehydroepiandrosterone [extracellular] | several | - | Afer_2029 | -
1.0 H2O (cytop) + 1.0 ATP (cytop) + 1.0 Phosphatidate (extr) => 1.0 ADP (cytop) + 1.0 Phosphatidate (cytop) + 1.0 Orthophosphate (cytop) | Phosphatidate [extracellular] + ATP [cytoplasmic] + H2O [cytoplasmic] → ADP [cytoplasmic] + Phosphatidate [cytoplasmic] + Orthophosphate [cytoplasmic] | several | - | Afer_2029 | -
1.0 H2O (cytop) + 1.0 ATP (cytop) + 1.0 Phosphatidate (cytop) => 1.0 ADP (cytop) + 1.0 Orthophosphate (cytop) + 1.0 Phosphatidate (extr) | Phosphatidate [cytoplasmic] + ATP [cytoplasmic] + H2O [cytoplasmic] → ADP [cytoplasmic] + Phosphatidate [extracellular] + Orthophosphate [cytoplasmic] | several | - | Afer_2029 | -
1.0 H2O (cytop) + 1.0 Cys-Gly (cytop) + 1.0 ATP (cytop) => 1.0 Cys-Gly (extr) + 1.0 ADP (cytop) + 1.0 Orthophosphate (cytop) | Cys-Gly [cytoplasmic] + ATP [cytoplasmic] + H2O [cytoplasmic] → ADP [cytoplasmic] + Cys-Gly [extracellular] + Orthophosphate [cytoplasmic] | several | - | Afer_2029 | -
1.0 H2O (cytop) + 1.0 ATP (cytop) + 1.0 Cys-Gly (extr) => 1.0 Cys-Gly (cytop) + 1.0 ADP (cytop) + 1.0 Orthophosphate (cytop) | Cys-Gly [extracellular] + ATP [cytoplasmic] + H2O [cytoplasmic] → ADP [cytoplasmic] + Cys-Gly [cytoplasmic] + Orthophosphate [cytoplasmic] | several | - | Afer_2029 | -
1.0 H2O (cytop) + 1.0 ATP (cytop) + 1.0 Dihomo-gamma-linolenate (extr) => 1.0 Dihomo-gamma-linolenate (cytop) + 1.0 ADP (cytop) + 1.0 Orthophosphate (cytop) | Dihomo-gamma-linolenate [extracellular] + ATP [cytoplasmic] + H2O [cytoplasmic] → Dihomo-gamma-linolenate [cytoplasmic] + ADP [cytoplasmic] + Orthophosphate [cytoplasmic] | several | - | Afer_2029 | -
1.0 H2O (cytop) + 1.0 Dihomo-gamma-linolenate (cytop) + 1.0 ATP (cytop) => 1.0 ADP (cytop) + 1.0 Orthophosphate (cytop) + 1.0 Dihomo-gamma-linolenate (extr) | Dihomo-gamma-linolenate [cytoplasmic] + ATP [cytoplasmic] + H2O [cytoplasmic] → Dihomo-gamma-linolenate [extracellular] + ADP [cytoplasmic] + Orthophosphate [cytoplasmic] | several | - | Afer_2029 | -

Genes: Afer_2029, Afer_1246, Afer_1960, Afer_0948, Afer_1213, Afer_0867, Afer_0325, Afer_0875, Afer_1978, Afer_1980, Afer_1367, Afer_1027, Afer_1151, Afer_0168